A KEGG organism pathway
Organism: Brenneria goodwinii (Prokaryotes > Bacteria > Enterobacteria > Brenneria)
Genes are placed on KEGG's reference pathway by orthology. The organism may not use every step.
Only part of this genome's gene assignments is listed here.

[Reaction sequence 1]
1. D-Fructose 6-phosphate => D-Glucosamine 6-phosphate. L-Glutamine + D-Fructose 6-phosphate <=> L-Glutamate + D-Glucosamine 6-phosphate (R00768, EC 2.6.1.16). Catalysed by glutamine---fructose-6-phosphate transaminase (isomerizing): AWC36_18430.
2. D-Glucosamine 6-phosphate => alpha-D-Glucosamine 1-phosphate. alpha-D-Glucosamine 1-phosphate <=> D-Glucosamine 6-phosphate (R02060, EC 5.4.2.10). Catalysed by phosphoglucosamine mutase: glmM (AWC36_15430).
3. alpha-D-Glucosamine 1-phosphate => N-Acetyl-alpha-D-glucosamine 1-phosphate. Acetyl-CoA + alpha-D-Glucosamine 1-phosphate <=> CoA + N-Acetyl-alpha-D-glucosamine 1-phosphate (R05332, EC 2.3.1.157). Catalysed by bifunctional UDP-N-acetylglucosamine pyrophosphorylase / glucosamine-1-phosphate N-acetyltransferase: glmU (AWC36_18425).
4. N-Acetyl-alpha-D-glucosamine 1-phosphate => UDP-N-acetyl-alpha-D-glucosamine. UTP + N-Acetyl-alpha-D-glucosamine 1-phosphate <=> Diphosphate + UDP-N-acetyl-alpha-D-glucosamine (R00416, EC 2.7.7.23). Catalysed by bifunctional UDP-N-acetylglucosamine pyrophosphorylase / glucosamine-1-phosphate N-acetyltransferase: glmU.
5. UDP-N-acetyl-alpha-D-glucosamine => UDP-N-acetyl-3-(1-carboxyvinyl)-D-glucosamine. Phosphoenolpyruvate + UDP-N-acetyl-alpha-D-glucosamine <=> UDP-N-acetyl-3-(1-carboxyvinyl)-D-glucosamine + Orthophosphate (R00660, EC 2.5.1.7). Catalysed by UDP-N-acetylglucosamine 1-carboxyvinyltransferase: AWC36_16760.
6. UDP-N-acetyl-3-(1-carboxyvinyl)-D-glucosamine => UDP-N-acetylmuramate. UDP-N-acetylmuramate + NAD+ <=> UDP-N-acetyl-3-(1-carboxyvinyl)-D-glucosamine + NADH + H+ (R03191, EC 1.3.1.98). Catalysed by UDP-N-acetylmuramate dehydrogenase: murB (AWC36_17285). Alternatively: UDP-N-acetylmuramate + NADP+ <=> UDP-N-acetyl-3-(1-carboxyvinyl)-D-glucosamine + NADPH + H+ (R03192, EC 1.3.1.98). Catalysed by UDP-N-acetylmuramate dehydrogenase: murB.

[Reaction sequence 2]
1. Sedoheptulose 7-phosphate <=> D-glycero-beta-D-manno-Heptose 7-phosphate (R05645, EC 5.3.1.28). Catalysed by D-sedoheptulose 7-phosphate isomerase: gmhA (AWC36_01030).
2. D-glycero-beta-D-manno-Heptose 7-phosphate => D-glycero-beta-D-manno-Heptose 1,7-bisphosphate. ATP + D-glycero-beta-D-manno-Heptose 7-phosphate <=> ADP + D-glycero-beta-D-manno-Heptose 1,7-bisphosphate (R05646, EC 2.7.1.167). Catalysed by D-beta-D-heptose 7-phosphate kinase / D-beta-D-heptose 1-phosphate adenosyltransferase: AWC36_00550.
3. D-glycero-beta-D-manno-Heptose 1,7-bisphosphate => D-glycero-beta-D-manno-Heptose 1-phosphate. D-glycero-beta-D-manno-Heptose 1,7-bisphosphate + H2O <=> D-glycero-beta-D-manno-Heptose 1-phosphate + Orthophosphate (R05647, EC 3.1.3.82). Catalysed by D-glycero-D-manno-heptose 1,7-bisphosphate phosphatase: AWC36_00810.
4. D-glycero-beta-D-manno-Heptose 1-phosphate => ADP-D-glycero-beta-D-manno-heptose. ATP + D-glycero-beta-D-manno-Heptose 1-phosphate <=> Diphosphate + ADP-D-glycero-beta-D-manno-heptose (R05644, EC 2.7.7.70). Catalysed by D-beta-D-heptose 7-phosphate kinase / D-beta-D-heptose 1-phosphate adenosyltransferase: AWC36_00550.
5. ADP-D-glycero-beta-D-manno-heptose <=> ADP-L-glycero-beta-D-manno-heptose (R05176, EC 5.1.3.20). Catalysed by ADP-L-glycero-D-manno-heptose 6-epimerase: rfaD (AWC36_19660).

[Reaction sequence 3]
1. D-Ribulose 5-phosphate => D-Arabinose 5-phosphate. D-Arabinose 5-phosphate <=> D-Ribulose 5-phosphate (R01530, EC 5.3.1.13). Catalysed by arabinose-5-phosphate isomerase: AWC36_16800.
2. D-Arabinose 5-phosphate => 3-Deoxy-D-manno-octulosonate 8-phosphate. 3-Deoxy-D-manno-octulosonate 8-phosphate + Orthophosphate <=> Phosphoenolpyruvate + D-Arabinose 5-phosphate + H2O (R03254, EC 2.5.1.55). Catalysed by 2-dehydro-3-deoxyphosphooctonate aldolase (KDO 8-P synthase): AWC36_07510.
3. 3-Deoxy-D-manno-octulosonate 8-phosphate => 3-Deoxy-D-manno-octulosonate. 3-Deoxy-D-manno-octulosonate 8-phosphate + H2O <=> 3-Deoxy-D-manno-octulosonate + Orthophosphate (R03350, EC 3.1.3.45). Catalysed by 3-deoxy-D-manno-octulosonate 8-phosphate phosphatase (KDO 8-P phosphatase): AWC36_16805.
4. 3-Deoxy-D-manno-octulosonate => CMP-3-deoxy-D-manno-octulosonate. CTP + 3-Deoxy-D-manno-octulosonate <=> Diphosphate + CMP-3-deoxy-D-manno-octulosonate (R03351, EC 2.7.7.38). Catalysed by 3-deoxy-manno-octulosonate cytidylyltransferase (CMP-KDO synthetase): AWC36_09065.

[Reaction sequence 4 (genes listed for only part of it)]
1. UDP-glucose => UDP-glucuronate. UDP-glucose + H2O + 2 NAD+ <=> UDP-glucuronate + 2 NADH + 2 H+ (R00286, EC 1.1.1.22). Catalysed by UDPglucose 6-dehydrogenase: AWC36_09720, AWC36_13830.
2. UDP-glucuronate => UDP-L-Ara4O. UDP-glucuronate + NAD+ <=> UDP-L-Ara4O + CO2 + NADH + H+ (R07658, EC 1.1.1.305). Catalysed by UDP-4-amino-4-deoxy-L-arabinose formyltransferase / UDP-glucuronic acid dehydrogenase (UDP-4-keto-hexauronic acid decarboxylating): AWC36_13855.
3. UDP-L-Ara4O => UDP-L-Ara4N. UDP-L-Ara4O + L-Glutamate <=> UDP-L-Ara4N + 2-Oxoglutarate (R07659, EC 2.6.1.87). Catalysed by UDP-4-amino-4-deoxy-L-arabinose-oxoglutarate aminotransferase: AWC36_13865.
4. UDP-L-Ara4N => UDP-L-Ara4FN. 10-Formyltetrahydrofolate + UDP-L-Ara4N <=> Tetrahydrofolate + UDP-L-Ara4FN (R07660, EC 2.1.2.13). Catalysed by UDP-4-amino-4-deoxy-L-arabinose formyltransferase / UDP-glucuronic acid dehydrogenase (UDP-4-keto-hexauronic acid decarboxylating): AWC36_13855.
5. UDP-L-Ara4FN => Undecaprenyl phosphate alpha-L-Ara4FN. UDP-L-Ara4FN + di-trans,poly-cis-Undecaprenyl phosphate <=> Undecaprenyl phosphate alpha-L-Ara4FN + UDP (R07661, EC 2.4.2.53). Catalysed by undecaprenyl-phosphate 4-deoxy-4-formamido-L-arabinose transferase: AWC36_13860.
6. Undecaprenyl phosphate alpha-L-Ara4FN => Undecaprenyl phosphate alpha-L-Ara4N. Reaction R07662.

[Reaction sequence 5]
1. D-Glucose 1-phosphate => dTDP-glucose. dTTP + D-Glucose 1-phosphate <=> Diphosphate + dTDP-glucose (R02328, EC 2.7.7.24). Catalysed by glucose-1-phosphate thymidylyltransferase: AWC36_11610.
2. dTDP-glucose => dTDP-4-oxo-6-deoxy-D-glucose. dTDP-glucose <=> dTDP-4-oxo-6-deoxy-D-glucose + H2O (R06513, EC 4.2.1.46). Catalysed by dTDP-glucose 4,6-dehydratase: AWC36_11615, AWC36_20040.
3. dTDP-4-oxo-6-deoxy-D-glucose <=> dTDP-4-dehydro-beta-L-rhamnose (R06514, EC 5.1.3.13). Catalysed by dTDP-4-dehydrorhamnose 3,5-epimerase: AWC36_11605.
4. dTDP-4-dehydro-beta-L-rhamnose => dTDP-L-rhamnose. dTDP-L-rhamnose + NADP+ <=> dTDP-4-dehydro-beta-L-rhamnose + NADPH + H+ (R02777, EC 1.1.1.133). Catalysed by dTDP-4-dehydrorhamnose reductase: AWC36_11600.

[Reaction sequence 6]
1. D-Glucose 1-phosphate => dTDP-glucose. Reaction R02328 (AWC36_11610), as in step 1 of reaction sequence 5.
2. dTDP-glucose => dTDP-4-oxo-6-deoxy-D-glucose. Reaction R06513 (AWC36_11615, AWC36_20040), as in step 2 of reaction sequence 5.
3. dTDP-4-oxo-6-deoxy-D-glucose => dTDP-4-amino-4,6-dideoxy-D-galactose. dTDP-4-amino-4,6-dideoxy-D-galactose + 2-Oxoglutarate <=> dTDP-4-oxo-6-deoxy-D-glucose + L-Glutamate (R04438, EC 2.6.1.59). Catalysed by dTDP-4-amino-4,6-dideoxygalactose transaminase: AWC36_20050.
4. dTDP-4-amino-4,6-dideoxy-D-galactose => dTDP-4-acetamido-4,6-dideoxy-alpha-D-galactose. Acetyl-CoA + dTDP-4-amino-4,6-dideoxy-D-galactose <=> CoA + dTDP-4-acetamido-4,6-dideoxy-alpha-D-galactose (R10142, EC 2.3.1.210). Catalysed by dTDP-4-amino-4,6-dideoxy-D-galactose acyltransferase: AWC36_20045.

[Reaction sequence 7]
1. alpha-D-Glucose => alpha-D-Glucose 6-phosphate. ATP + alpha-D-Glucose <=> ADP + alpha-D-Glucose 6-phosphate (R01786, EC 2.7.1.2). Catalysed by glucokinase: glk (AWC36_18955).
2. alpha-D-Glucose 6-phosphate => D-Glucose 1-phosphate. D-Glucose 1-phosphate <=> alpha-D-Glucose 6-phosphate (R00959, EC 5.4.2.2). Catalysed by phosphoglucomutase: AWC36_12015.
3. D-Glucose 1-phosphate => UDP-glucose. UTP + D-Glucose 1-phosphate <=> Diphosphate + UDP-glucose (R00289, EC 2.7.7.9). Catalysed by UTP--glucose-1-phosphate uridylyltransferase: AWC36_07980, AWC36_11540.

[Reaction sequence 8]
1. alpha-D-Galactose => alpha-D-Galactose 1-phosphate. ATP + alpha-D-Galactose <=> ADP + alpha-D-Galactose 1-phosphate (R01092, EC 2.7.1.6). Catalysed by galactokinase: AWC36_02655.
2. alpha-D-Galactose 1-phosphate => UDP-alpha-D-galactose. UDP-glucose + alpha-D-Galactose 1-phosphate <=> D-Glucose 1-phosphate + UDP-alpha-D-galactose (R00955, EC 2.7.7.12). Catalysed by UDPglucose--hexose-1-phosphate uridylyltransferase: AWC36_02650.

[Reaction sequence 9]
1. UDP-N-acetyl-alpha-D-glucosamine <=> UDP-N-acetyl-D-mannosamine (R00420, EC 5.1.3.14). Catalysed by UDP-N-acetylglucosamine 2-epimerase (non-hydrolysing): AWC36_20030.
2. UDP-N-acetyl-D-mannosamine => UDP-N-acetyl-D-mannosaminouronate. UDP-N-acetyl-D-mannosamine + 2 NAD+ + H2O <=> UDP-N-acetyl-D-mannosaminouronate + 2 NADH + 2 H+ (R03317, EC 1.1.1.336). Catalysed by UDP-N-acetyl-D-mannosaminuronic acid dehydrogenase: wecC (AWC36_20035).

[Reaction sequence 10 (genes listed for only part of it)]
1. Sedoheptulose 7-phosphate <=> D-glycero-alpha-D-manno-Heptose 7-phosphate (R09769, EC 5.3.1.28). Catalysed by D-sedoheptulose 7-phosphate isomerase: gmhA.
2. D-glycero-alpha-D-manno-Heptose 7-phosphate => D-glycero-alpha-D-manno-Heptose 1,7-bisphosphate. Reaction R09770.
3. D-glycero-alpha-D-manno-Heptose 1,7-bisphosphate => D-glycero-alpha-D-manno-Heptose 1-phosphate. D-glycero-alpha-D-manno-Heptose 1,7-bisphosphate + H2O <=> D-glycero-alpha-D-manno-Heptose 1-phosphate + Orthophosphate (R09771, EC 3.1.3.83). Catalysed by D-glycero-D-manno-heptose 1,7-bisphosphate phosphatase: AWC36_00810.
4. D-glycero-alpha-D-manno-Heptose 1-phosphate => GDP-D-glycero-alpha-D-manno-heptose. Reaction R09772.

[Further reactions]
  D-Fructose 6-phosphate <=> D-Mannose 6-phosphate. D-Mannose 6-phosphate <=> D-Fructose 6-phosphate (R00772, EC 5.3.1.8). Catalysed by mannose-6-phosphate isomerase: AWC36_07670.
  1,6-Anhydro-N-acetyl-beta-muramate => N-Acetylmuramic acid 6-phosphate. ATP + 1,6-Anhydro-N-acetyl-beta-muramate + H2O <=> ADP + N-Acetylmuramic acid 6-phosphate (R12755, EC 2.7.1.170). Catalysed by anhydro-N-acetylmuramic acid kinase: anmK (AWC36_06535).
  N-Acetyl-D-glucosamine => N-Acetyl-D-glucosamine 6-phosphate. ATP + N-Acetyl-D-glucosamine <=> ADP + N-Acetyl-D-glucosamine 6-phosphate (R01201, EC 2.7.1.59). Catalysed by N-acetylglucosamine kinase: AWC36_05630.
  UDP-glucose <=> UDP-alpha-D-galactose (R00291, EC 5.1.3.2). Catalysed by UDP-glucose 4-epimerase: AWC36_11755.
  D-Glucose 1-phosphate => ADP-glucose. ATP + D-Glucose 1-phosphate <=> Diphosphate + ADP-glucose (R00948, EC 2.7.7.27). Catalysed by glucose-1-phosphate adenylyltransferase: glgC (AWC36_20455).
  alpha-D-Glucose 6-phosphate <=> D-Fructose 6-phosphate (R13199, EC 5.3.1.9). Catalysed by glucose-6-phosphate isomerase: pgi (AWC36_21270).
  D-Fructose => D-Fructose 6-phosphate. ATP + D-Fructose <=> ADP + D-Fructose 6-phosphate (R00760, EC 2.7.1.4). Catalysed by fructokinase: AWC36_06735, AWC36_16320.

This pathway is Biosynthesis of nucleotide sugars - Brenneria goodwinii.
KEGG pathway bgj01250
Class: Pathway map

[Modules complete in this genome]
  CMP-KDO biosynthesis, ribulose-5P => CMP-KDO (M00063)
  ADP-LDmanHep biosynthesis, sedoheptulose-7P => ADP-LDmanHep (M00064)
  UDP-Glc biosynthesis, Glc => UDP-Glc (M00549)
  Und-P-alpha-L-Ara4N biosynthesis, UDP-Glc => UDP-L-Ara4FN => Und-P-alpha-L-Ara4N (M00761)
  UDP-Gal biosynthesis, Gal => UDP-Gal (M00554)
  dTDP-L-Rha biosynthesis, Glc-1P => dTDP-L-Rha (M00793)
  UDP-GlcNAc biosynthesis, prokaryotes, Fru-6P => UDP-GlcNAc (M00909)
  UDP-MurNAc biosynthesis, Fru-6P => UDP-MurNAc (M00995)
  UDP-ManNAcA biosynthesis, UDP-GlcNAc => UDP-ManNAcA (M01014)
  dTDP-D-Fuc4NAc biosynthesis, Glc-1P => dTDP-D-Fuc4NAc (M01025)
